# Homologous recombination - Burkholderia pseudomallei NAU35A-3
KEGG pathway bpsa03440
Organism: Burkholderia pseudomallei NAU35A-3 (Prokaryotes > Bacteria > Betaproteobacteria > Burkholderia)
The steps and any description are KEGG's general ones. This genome's genes are matched to them by orthology.
Class: Genetic Information Processing > Replication and repair

Homologous recombination (HR) is essential for the accurate repair of DNA double-strand breaks (DSBs), potentially lethal lesions. HR takes place in the late S-G2 phase of the cell cycle and involves the generation of a single-stranded region of DNA, followed by strand invasion, formation of a Holliday junction, DNA synthesis using the intact strand as a template, branch migration and resolution. It is investigated that RecA/Rad51 family proteins play a central role. The breast cancer susceptibility protein Brca2 and the RecQ helicase BLM (Bloom syndrome mutated) are tumor suppressors that maintain genome integrity, at least in part, through HR.

Genes
recJ (BBU_3284): single-stranded-DNA-specific exonuclease RecJ [K07462; EC 3.1.-.-]
ssb (BBU_1572): single-stranded DNA-binding protein [K03111]
recO (BBU_3131): DNA repair protein RecO [K03584]
recR (BBU_196): recombination protein RecR [K06187]
recA (BBU_1403): protein RecA [K03553]
polA (BBU_4245): DNA polymerase I family protein [K02335; EC 2.7.7.7]
ruvA (BBU_2662): Holliday junction DNA helicase RuvA [K03550]
ruvB (BBU_2661): Holliday junction DNA helicase RuvB [K03551; EC 5.6.2.4]
ruvC (BBU_2663): crossover junction endodeoxyribonuclease RuvC [K01159; EC 3.1.21.10]
recG (BBU_2693): ATP-dependent DNA helicase RecG [K03655; EC 5.6.2.4]
recB (BBU_915): exodeoxyribonuclease V, beta subunit [K03582; EC 3.1.11.5]
recD (BBU_914): exodeoxyribonuclease V, alpha subunit [K03581; EC 3.1.11.5]
dnaE (BBU_1070): DNA polymerase III, alpha subunit [K02337; EC 2.7.7.7]
dnaN (BBU_2016): DNA polymerase III, beta subunit [K02338; EC 2.7.7.7]
dnaX (BBU_194): DNA polymerase III, subunit gamma and tau [K02343; EC 2.7.7.7]
holA (BBU_2622): DNA polymerase III, delta subunit [K02340; EC 2.7.7.7]
holB (BBU_132): DNA polymerase III, delta' subunit [K02341; EC 2.7.7.7]
BBU_2996: exonuclease, DNA polymerase III, epsilon subunit family domain protein [K02342; EC 2.7.7.7]
dnaQ (BBU_852): DNA polymerase III, epsilon subunit [K02342; EC 2.7.7.7]
BBU_1213: DNA polymerase III chi subunit, HolC family protein [K02339; EC 2.7.7.7]
priA (BBU_2145): primosomal protein N' [K04066; EC 5.6.2.4]
BBU_156: putative primosomal replication protein n [K02686]
